Model Exported from COBRA Toolbox (pwendering/COMMIT): Reactions with no subsystem (part 10 of 10)
Organism: an organism or community that the file does not name
1922 reactions and 1104 genes.

reaction | equation | compartment | EC | gene rule | PMID
MNXR102984_e | H2O + Phosphatidylglycerol (dihexadecanoyl, n-C16:0) → H+ + Hexadecanoate (n-C16:0) + 2-Acyl-sn-glycero-3-phosphoglycerol (n-C16:0) | extracellular space | - | - | -
MNXR103006_e | H2O + Phosphatidylglycerol (dihexadecanoyl, n-C16:0) → H+ + Hexadecanoate (n-C16:0) + 1-Acyl-sn-glycero-3-phosphoglycerol (n-C16:0) | extracellular space | - | - | -
MNXR101158_e | H2O + 1-Acyl-sn-glycero-3-phosphoglycerol (n-C16:0) → H+ + Hexadecanoate (n-C16:0) + Glycerophosphoglycerol | extracellular space | - | Soil724D2|Soil724D2.peg.1704 | -
MNXR102565_e | H2O + Phosphatidylglycerophosphate (dihexadec-9-enoyl, n-C16:1) → Phosphatidylglycerol (dihexadec-9-enoyl, n-C16:1) + Phosphate | extracellular space | - | - | -
MNXR102985_e | H2O + Phosphatidylglycerol (dihexadec-9-enoyl, n-C16:1) → H+ + 2-Acyl-sn-glycero-3-phosphoglycerol (n-C16:1) + Hexadecenoate (n-C16:1) | extracellular space | - | - | -
MNXR102566_e | H2O + Phosphatidylglycerophosphate (dioctadecanoyl, n-C18:0) → Phosphatidylglycerol (dioctadecanoyl, n-C18:0) + Phosphate | extracellular space | - | - | -
MNXR102986_e | H2O + Phosphatidylglycerol (dioctadecanoyl, n-C18:0) → H+ + 2-Acyl-sn-glycero-3-phosphoglycerol (n-C18:0) + Octadecanoate (n-C18:0) | extracellular space | - | - | -
MNXR102567_e | H2O + Phosphatidylglycerophosphate (dioctadec-11-enoyl, n-C18:1) → Phosphatidylglycerol (dioctadec-11-enoyl, n-C18:1) + Phosphate | extracellular space | - | - | -
MNXR102987_e | Phosphatidylglycerol (dioctadec-11-enoyl, n-C18:1) + H2O → H+ + Octadecenoate (n-C18:1) + 2-Acyl-sn-glycero-3-phosphoglycerol (n-C18:1) | extracellular space | - | - | -
MNXR102967_e | H2O + 1,2-didodecanoyl-sn-glycerol 3-phosphate → Dodecanoate (n-C12:0) + 2-dodecanoyl-sn-glycerol 3-phosphate | extracellular space | - | - | -
MNXR102969_e | H2O + 1,2-ditetradec-7-enoyl-sn-glycerol 3-phosphate → 2-tetradec-7-enoyl-sn-glycerol 3-phosphate + Tetradecenoate (n-C14:1) | extracellular space | - | - | -
MNXR102971_e | H2O + 1,2-dihexadec-9-enoyl-sn-glycerol 3-phosphate → 2-hexadec-9-enoyl-sn-glycerol 3-phosphate + Hexadecenoate (n-C16:1) | extracellular space | - | - | -
MNXR102973_e | H2O + 1,2-dioctadec-11-enoyl-sn-glycerol 3-phosphate → Octadecenoate (n-C18:1) + 2-octadec-11-enoyl-sn-glycerol 3-phosphate | extracellular space | - | - | -
MNXR102974_e | H2O + Phosphatidylethanolamine (didodecanoyl, n-C12:0) → H+ + Dodecanoate (n-C12:0) + 2-Acyl-sn-glycero-3-phosphoethanolamine (n-C12:0) | extracellular space | - | - | -
MNXR102975_e | H2O + Phosphatidylethanolamine (ditetradecanoyl, n-C14:0) → H+ + Tetradecanoate (n-C14:0) + 2-Acyl-sn-glycero-3-phosphoethanolamine (n-C14:0) | extracellular space | - | - | -
MNXR102976_e | H2O + Phosphatidylethanolamine (ditetradec-7-enoyl, n-C14:1) → H+ + 2-Acyl-sn-glycero-3-phosphoethanolamine (n-C14:1) + Tetradecenoate (n-C14:1) | extracellular space | - | - | -
MNXR102977_e | H2O + Phosphatidylethanolamine (dihexadecanoyl, n-C16:0) → H+ + Hexadecanoate (n-C16:0) + 2-Acyl-sn-glycero-3-phosphoethanolamine (n-C16:0) | extracellular space | - | - | -
MNXR102978_e | H2O + Phosphatidylethanolamine (dihexadec-9enoyl, n-C16:1) → H+ + 2-Acyl-sn-glycero-3-phosphoethanolamine (n-C16:1) + Hexadecenoate (n-C16:1) | extracellular space | - | - | -
MNXR102979_e | H2O + Phosphatidylethanolamine (dioctadecanoyl, n-C18:0) → H+ + Octadecanoate (n-C18:0) + 2-Acyl-sn-glycero-3-phosphoethanolamine (n-C18:0) | extracellular space | - | - | -
MNXR102980_e | H2O + Phosphatidylethanolamine (dioctadec-11-enoyl, n-C18:1) → H+ + Octadecenoate (n-C18:1) + 2-Acyl-sn-glycero-3-phosphoethanolamine (n-C18:1) | extracellular space | - | - | -
MNXR102990_e | H2O + 1,2-ditetradecanoyl-sn-glycerol 3-phosphate → H+ + Tetradecanoate (n-C14:0) + 1-tetradecanoyl-sn-glycerol 3-phosphate | extracellular space | - | - | -
MNXR101142_e | H2O + 1-tetradecanoyl-sn-glycerol 3-phosphate → H+ + Tetradecanoate (n-C14:0) + Glycerol 3-phosphate | extracellular space | - | Soil724D2|Soil724D2.peg.1704 | -
MNXR102992_e | 1,2-dihexadecanoyl-sn-glycerol 3-phosphate + H2O → H+ + Hexadecanoate (n-C16:0) + 1-hexadecanoyl-sn-glycerol 3-phosphate | extracellular space | - | - | -
MNXR101144_e | H2O + 1-hexadecanoyl-sn-glycerol 3-phosphate → H+ + Hexadecanoate (n-C16:0) + Glycerol 3-phosphate | extracellular space | - | Soil724D2|Soil724D2.peg.1704 | -
MNXR138640_c | D-Mannose 1-phosphate ⇌ D-Mannose 6-phosphate | cytosol | - | Soil724D2|Soil724D2.peg.6934 or Soil724D2|Soil724D2.peg.7090 | -
MNXR138622_c | H2O + D-Mannose 6-phosphate → D-Mannose + Phosphate | cytosol | - | Soil724D2|Soil724D2.peg.1186 or Soil724D2|Soil724D2.peg.748 or Soil724D2|Soil724D2.peg.955 | -
MNXR100808_c | Diphosphate + H2O → H+ + 2 Phosphate | cytosol | - | Soil724D2|Soil724D2.peg.4112 or Soil724D2|Soil724D2.peg.4127 or Soil724D2|Soil724D2.peg.6927 | -
MNXR103113_c | Diphosphate + ATP → Inorganic triphosphate + ADP | cytosol | - | Soil724D2|Soil724D2.peg.4126 or Soil724D2|Soil724D2.peg.7153 | -
MNXR103114_c | ATP + Phosphate → Diphosphate + ADP | cytosol | - | Soil724D2|Soil724D2.peg.7153 | -
MNXR103394_c | H+ + Ubiquinone + Nicotinamide adenine dinucleotide phosphate - reduced → Ubiquinol + Nicotinamide adenine dinucleotide phosphate | cytosol | - | Soil724D2|Soil724D2.peg.6263 | -
MNXR104240_c | H+ + ATP + Sulfate → Diphosphate + Adenosine 5'-phosphosulfate | cytosol | - | Soil724D2|Soil724D2.peg.6671 or (Soil724D2|Soil724D2.peg.4202 and Soil724D2|Soil724D2.peg.4203) | -
MNXR95159_c | Adenosine 5'-phosphosulfate + ATP → H+ + 3'-Phosphoadenylyl sulfate + ADP | cytosol | - | Soil724D2|Soil724D2.peg.3883 or Soil724D2|Soil724D2.peg.5399 | -
MNXR96322_c | H2O + 3'-Phosphoadenylyl sulfate ⇌ Adenosine 5'-phosphosulfate + Phosphate | cytosol | - | Soil724D2|Soil724D2.peg.147 | -
MNXR104241_c | H2O + ATP + GTP + Sulfate → Diphosphate + Adenosine 5'-phosphosulfate + GDP + Phosphate | cytosol | - | Soil724D2|Soil724D2.peg.4203 or Soil724D2|Soil724D2.peg.6707 or (Soil724D2|Soil724D2.peg.1446 and Soil724D2|Soil724D2.peg.4203) or (Soil724D2|Soil724D2.peg.4202 and Soil724D2|Soil724D2.peg.4203) | -
MNXR101032_c | L-Cysteate → CO2 + Taurine | cytosol | - | - | -
MNXR104300_c | N-Succinyl-LL-2,6-diaminoheptanedioate + H2O → Succinate + LL-2,6-Diaminoheptanedioate | cytosol | - | Soil724D2|Soil724D2.peg.5501 | -
MNXR104718_c | L-tartrate → H2O + Oxaloacetate | cytosol | - | Soil724D2|Soil724D2.peg.2052 | -
MNXR138875_c | Thiamin + ATP → H+ + Thiamin monophosphate + ADP | cytosol | - | - | -
MNXR138879_c | H2O + Trehalose → 2 D-Glucose | cytosol | - | Soil724D2|Soil724D2.peg.7015 | -
MNXR138879_e | H2O + Trehalose → 2 D-Glucose | extracellular space | - | Soil724D2|Soil724D2.peg.7015 | -
MNXR105042_c | H2O + Undecaprenyl diphosphate → H+ + Undecaprenyl phosphate + Phosphate | cytosol | - | Soil724D2|Soil724D2.peg.4086 or Soil724D2|Soil724D2.peg.5682 or Soil724D2|Soil724D2.peg.7130 | -
MNXR105209_c | H2O + 4-Hydroxybenzaldehyde + Nicotinamide adenine dinucleotide → 2 H+ + Nicotinamide adenine dinucleotide - reduced + 4-Hydroxybenzoate | cytosol | - | Soil724D2|Soil724D2.peg.1750 | -
MNXR96224_c | Coenzyme A + 4-Hydroxybenzoate + ATP → Diphosphate + AMP + 4 hydroxybenoyl CoA | cytosol | - | Soil724D2|Soil724D2.peg.321 or Soil724D2|Soil724D2.peg.5015 | -
MNXR104630_c | Ubiquinone-8 + Flavin adenine dinucleotide reduced → H+ + Ubiquinol-8 + Flavin adenine dinucleotide oxidized | cytosol | - | Soil724D2|Soil724D2.peg.2057 or (Soil724D2|Soil724D2.peg.1234 and Soil724D2|Soil724D2.peg.2056) or Soil724D2|Soil724D2.peg.1235 or Soil724D2|Soil724D2.peg.4998 or Soil724D2|Soil724D2.peg.1236 | -
MNXR141834_c | 3 H2O + GTP → 3 H+ + Diphosphate + Formate + 2 5 Diamino 6 5 phosphoribosylamino 4 pyrimidineone | cytosol | - | Soil724D2|Soil724D2.peg.2913 | -
MNXR141996_c | H+ + H2O + 2 5 Diamino 6 5 phosphoribosylamino 4 pyrimidineone → Ammonium + 5-Amino-6-(5'-phosphoribosylamino)uracil | cytosol | - | Soil724D2|Soil724D2.peg.2911 and Soil724D2|Soil724D2.peg.2911 | -
MNXR100453_c | H2O + GTP → H+ + Formate + 7 8 Dihydroneopterin 3 triphosphate | cytosol | - | Soil724D2|Soil724D2.peg.5748 | -
MNXR96455_c | 2 Hydrogen peroxide → 2 H2O + O2 | cytosol | - | Soil724D2|Soil724D2.peg.1780 or Soil724D2|Soil724D2.peg.2394 or Soil724D2|Soil724D2.peg.3704 or Soil724D2|Soil724D2.peg.6815 or Soil724D2|Soil724D2.peg.7203 | -
MNXR139064_c | H+ + Nicotinamide adenine dinucleotide - reduced + Dihydrobiopterin ⇌ Tetrahydrobiopterin + Nicotinamide adenine dinucleotide | cytosol | - | Soil724D2|Soil724D2.peg.419 or Soil724D2|Soil724D2.peg.6744 or Soil724D2|Soil724D2.peg.6743 or Soil724D2|Soil724D2.peg.959 or Soil724D2|Soil724D2.peg.619 or Soil724D2|Soil724D2.peg.1921 or Soil724D2|Soil724D2.peg.6749 | -
MNXR139065_c | H+ + Nicotinamide adenine dinucleotide phosphate - reduced + Dihydrobiopterin ⇌ Nicotinamide adenine dinucleotide phosphate + Tetrahydrobiopterin | cytosol | - | Soil724D2|Soil724D2.peg.419 or Soil724D2|Soil724D2.peg.6744 or Soil724D2|Soil724D2.peg.6743 or Soil724D2|Soil724D2.peg.619 or Soil724D2|Soil724D2.peg.959 or Soil724D2|Soil724D2.peg.6749 or Soil724D2|Soil724D2.peg.1921 | -
MNXR134508_c | 2 3 Dihydroxy 3 methylvalerate → H2O + (S)-3-Methyl-2-oxopentanoate | cytosol | - | Soil724D2|Soil724D2.peg.1313 or Soil724D2|Soil724D2.peg.1864 or Soil724D2|Soil724D2.peg.6093 | -
MNXR134594_c | Sirohydrochlorin + Co2+ ⇌ 2 H+ + Cobalt precorrin 2 | cytosol | - | Soil724D2|Soil724D2.peg.2862 | -
MNXR138016_c | Adenosylcobyric acid + 1 Aminopropan 2 ol ⇌ H2O + Adenosyl cobinamide | cytosol | - | Soil724D2|Soil724D2.peg.1017 | -
MNXR95465_c | ATP + Adenosyl cobinamide ⇌ H+ + ADP + Adenosyl cobinamide phosphate | cytosol | - | Soil724D2|Soil724D2.peg.1608 | -
MNXR110348_c | GTP + Adenosyl cobinamide ⇌ H+ + GDP + Adenosyl cobinamide phosphate | cytosol | - | Soil724D2|Soil724D2.peg.1608 | -
MNXR138015_c | ATP + Adenosylcobyric acid + 1 Aminopropan 2 ol ⇌ H+ + ADP + Phosphate + Adenosyl cobinamide | cytosol | - | Soil724D2|Soil724D2.peg.1607 | -
MNXR142315_c | H+ + H2O + L 2 Lysophosphatidylethanolamine → Octadecanoate (n-C18:0) + Glycerophosphoethanolamine | cytosol | - | Soil724D2|Soil724D2.peg.4855 or Soil724D2|Soil724D2.peg.5004 | -
MNXR138935_c | H2O + GTP → Formamidopyrimidine nucleoside triphosphate | cytosol | - | Soil724D2|Soil724D2.peg.5748 | -
MNXR138966_c | Fe2+ + Protoporphyrin ⇌ 2 H+ + Heme | cytosol | - | Soil724D2|Soil724D2.peg.5469 | -
MNXR139885_c | 2 Hydrogen peroxide + Fe-coproporphyrin III ⇌ 2 CO2 + 4 H2O + Heme | cytosol | - | Soil724D2|Soil724D2.peg.1253 | -
MNXR107913_c | H+ + ALCTT + Nicotinamide adenine dinucleotide phosphate - reduced ⇌ Nicotinamide adenine dinucleotide phosphate + 2 3 Dihydroxy isovalerate | cytosol | - | Soil724D2|Soil724D2.peg.7119 | -
MNXR106867_c | 2 3 Dihydroxy isovalerate → H2O + 3-Methyl-2-oxobutanoate | cytosol | - | Soil724D2|Soil724D2.peg.1313 or Soil724D2|Soil724D2.peg.1864 or Soil724D2|Soil724D2.peg.6093 | -
MNXR140107_c | H2O → 1,4-alpha-D-glucan + D-glucopyranose | cytosol | - | Soil724D2|Soil724D2.peg.665 or Soil724D2|Soil724D2.peg.535 | -
MNXR137976_c | 1,4-alpha-D-glucan → Maltohexaose | cytosol | - | Soil724D2|Soil724D2.peg.5291 | -
MNXR138617_c | H2O + Maltohexaose → D-Glucose + Maltopentaose | cytosol | - | Soil724D2|Soil724D2.peg.1225 or Soil724D2|Soil724D2.peg.4739 | -
MNXR138616_c | H2O + Maltopentaose → D-Glucose + Maltotetraose | cytosol | - | Soil724D2|Soil724D2.peg.1225 or Soil724D2|Soil724D2.peg.4739 | -
MNXR138615_c | H2O + Maltotetraose → D-Glucose + Maltotriose | cytosol | - | Soil724D2|Soil724D2.peg.1225 or Soil724D2|Soil724D2.peg.4739 | -
MNXR138614_c | H2O + Maltotriose → Maltose + D-Glucose | cytosol | - | Soil724D2|Soil724D2.peg.1225 or Soil724D2|Soil724D2.peg.4739 | -
MNXR140933_c | H2O + Maltotriose → Maltose + D-glucopyranose | cytosol | - | Soil724D2|Soil724D2.peg.665 or Soil724D2|Soil724D2.peg.535 | -
MNXR140393_c | H2O + Maltopentaose → Maltotetraose + D-glucopyranose | cytosol | - | Soil724D2|Soil724D2.peg.665 or Soil724D2|Soil724D2.peg.535 | -
MNXR140394_c | H2O + Maltohexaose → Maltopentaose + D-glucopyranose | cytosol | - | Soil724D2|Soil724D2.peg.665 or Soil724D2|Soil724D2.peg.535 | -
MNXR101415_c | (2R,3S)-2-methylisocitrate → Pyruvate + Succinate | cytosol | - | Soil724D2|Soil724D2.peg.45 | -
MNXR97140_c | N acetyl LL 2 6 diaminopimelate + H2O → Acetate + LL-2,6-Diaminoheptanedioate | cytosol | - | Soil724D2|Soil724D2.peg.437 | -
MNXR121881_c | 2 Ubiquinol + O2 → 2 Ubiquinone + 2 H2O | cytosol | - | Soil724D2|Soil724D2.peg.805 | -
MNXR111638_c | 2 GTP → 2 Diphosphate + cyclic di-3',5'-guanylate | cytosol | - | Soil724D2|Soil724D2.peg.113 | -
MNXR112477_c | H2O + cyclic di-3',5'-guanylate → H+ + 5-Phosphoguanylyl(3->5)guanosine | cytosol | - | Soil724D2|Soil724D2.peg.1191 or Soil724D2|Soil724D2.peg.1202 or Soil724D2|Soil724D2.peg.1443 or Soil724D2|Soil724D2.peg.2324 or Soil724D2|Soil724D2.peg.2438 or Soil724D2|Soil724D2.peg.3729 or Soil724D2|Soil724D2.peg.4048 or Soil724D2|Soil724D2.peg.4190 or Soil724D2|Soil724D2.peg.4785 or Soil724D2|Soil724D2.peg.6334 or Soil724D2|Soil724D2.peg.6355 or Soil724D2|Soil724D2.peg.6466 or Soil724D2|Soil724D2.peg.6640 or Soil724D2|Soil724D2.peg.7247 or Soil724D2|Soil724D2.peg.7391 | -
MNXR100088_c | ATP + GDP → Guanosine 3',5'-bis(diphosphate) + AMP | cytosol | - | Soil724D2|Soil724D2.peg.2265 | -
MNXR103109_c | Guanosine 3',5'-bis(diphosphate) + H2O → H+ + Diphosphate + GDP | cytosol | - | Soil724D2|Soil724D2.peg.2265 | -
MNXR96119_c | ATP + GDP → GTP + ADP | cytosol | - | Soil724D2|Soil724D2.peg.3548 or Soil724D2|Soil724D2.peg.6684 | -
MNXR94789_c | ATP + 2-Dehydro-D-gluconate → H+ + 6-Phospho-2-dehydro-D-gluconate + ADP | cytosol | - | Soil724D2|Soil724D2.peg.5763 | -
MNXR113698_c | 2 ATP → cyclic di-3',5'-adenylate + 2 Diphosphate | cytosol | - | Soil724D2|Soil724D2.peg.6734 | -
RXN-19814_c | cyclic di-3',5'-adenylate + H2O → H+ + 5'-O-phosphonoadenylyl-(3'→5')-adenosine | cytosol | - | Soil724D2|Soil724D2.peg.518 | -
RXN-19815_c | H2O + 5'-O-phosphonoadenylyl-(3'→5')-adenosine → H+ + 2 AMP | cytosol | - | Soil724D2|Soil724D2.peg.147 | -
MNXR95452_c | AMP + GTP → GDP + ADP | cytosol | - | Soil724D2|Soil724D2.peg.6684 | -
MNXR109454_c | CPD-10198 + Nicotinamide adenine dinucleotide → H+ + Nicotinamide adenine dinucleotide - reduced + 6-oxohexanoate | cytosol | - | Soil724D2|Soil724D2.peg.6263 | -
MNXR139346_c | CPD-10198 + Nicotinamide adenine dinucleotide phosphate ⇌ H+ + Nicotinamide adenine dinucleotide phosphate - reduced + 6-oxohexanoate | cytosol | - | Soil724D2|Soil724D2.peg.4703 or Soil724D2|Soil724D2.peg.3138 | -
MNXR122012_c | BCAA-dehydrogenase-DH-lipoyl + Nicotinamide adenine dinucleotide ⇌ H+ + Nicotinamide adenine dinucleotide - reduced + BCAA-dehydrogenase-lipoyl | cytosol | - | Soil724D2|Soil724D2.peg.2224 | -
MNXR109851_c | Sirohydrochlorin + Co2+ → 2 H+ + cobalt-sirohydrochlorin | cytosol | - | Soil724D2|Soil724D2.peg.2862 | -
MNXR111236_c | H2O + L-Cysteate → H+ + 3 Sulfite + 2 Ammonium + Pyruvate | cytosol | - | Soil724D2|Soil724D2.peg.2103 | -
MNXR116969_c | H+ + Nicotinamide adenine dinucleotide - reduced + Enoylglutaryl-[acp] methyl ester → Nicotinamide adenine dinucleotide + 2 a glutaryl-[acp] methyl ester | cytosol | - | Soil724D2|Soil724D2.peg.5760 | -
MNXR97906_c | H+ + Nicotinamide adenine dinucleotide phosphate - reduced + Enoylglutaryl-[acp] methyl ester ⇌ Nicotinamide adenine dinucleotide phosphate + 2 a glutaryl-[acp] methyl ester | cytosol | - | Soil724D2|Soil724D2.peg.5760 | -
MNXR112623_c | 2-dehydro-3-deoxy-D-arabinonate → H2O + 2 5 Dioxopentanoate | cytosol | - | Soil724D2|Soil724D2.peg.1866 | -
MNXR106443_c | H2O + Nicotinamide adenine dinucleotide phosphate + 2 5 Dioxopentanoate → 2 H+ + 2-Oxoglutarate + Nicotinamide adenine dinucleotide phosphate - reduced | cytosol | - | Soil724D2|Soil724D2.peg.1865 | -
MNXR115599_c | 2 R 3 Hydroxybutanoyl acyl carrier protein → H2O + Crotonyl-ACPs | cytosol | - | Soil724D2|Soil724D2.peg.6935 | -
MNXR122929_c | H+ + Nicotinamide adenine dinucleotide - reduced + Crotonyl-ACPs → 2 Butyryl ACP + Nicotinamide adenine dinucleotide | cytosol | - | Soil724D2|Soil724D2.peg.2487 or Soil724D2|Soil724D2.peg.5760 or Soil724D2|Soil724D2.peg.6025 | -
MNXR116970_c | H+ + Nicotinamide adenine dinucleotide - reduced + Enoylpimeloyl-[acp] methyl ester → Pimeloyl-[acyl-carrier protein] methyl ester + Nicotinamide adenine dinucleotide | cytosol | - | Soil724D2|Soil724D2.peg.5760 | -
MNXR97945_c | H+ + Nicotinamide adenine dinucleotide phosphate - reduced + Enoylpimeloyl-[acp] methyl ester ⇌ Pimeloyl-[acyl-carrier protein] methyl ester + Nicotinamide adenine dinucleotide phosphate | cytosol | - | Soil724D2|Soil724D2.peg.5760 | -
MNXR101375_c | H+ + GTP + alpha-D-mannose 1-phosphate → Diphosphate + GDP-D-mannose | cytosol | - | Soil724D2|Soil724D2.peg.1984 or Soil724D2|Soil724D2.peg.2416 or Soil724D2|Soil724D2.peg.3933 or Soil724D2|Soil724D2.peg.6605 or Soil724D2|Soil724D2.peg.7090 | -
MNXR106659_c | Nicotinamide adenine dinucleotide phosphate + Pretyrosine → CO2 + Nicotinamide adenine dinucleotide phosphate - reduced + L-Tyrosine | cytosol | - | Soil724D2|Soil724D2.peg.3535 | -
MNXR123304_c | Ubiquinone + (S)-Dihydroorotate → Ubiquinol + Orotate | cytosol | - | Soil724D2|Soil724D2.peg.939 | -
MNXR113841_c | Nicotinamide adenine dinucleotide + (R,S)-2,3-butanediol ⇌ H+ + Nicotinamide adenine dinucleotide - reduced + R Acetoin | cytosol | - | Soil724D2|Soil724D2.peg.1163 | -
MNXR95419_c | R Acetoin + Nicotinamide adenine dinucleotide → H+ + Nicotinamide adenine dinucleotide - reduced + Diacetyl | cytosol | - | Soil724D2|Soil724D2.peg.6286 | -
MNXR112524_c | H+ + Nicotinamide adenine dinucleotide - reduced + Diacetyl → (S)-acetoin + Nicotinamide adenine dinucleotide | cytosol | - | Soil724D2|Soil724D2.peg.1163 | -
MNXR113840_c | Nicotinamide adenine dinucleotide + (R,S)-2,3-butanediol ⇌ H+ + Nicotinamide adenine dinucleotide - reduced + (S)-acetoin | cytosol | - | Soil724D2|Soil724D2.peg.6880 or Soil724D2|Soil724D2.peg.7239 | -
MNXR95421_c | Nicotinamide adenine dinucleotide phosphate + R Acetoin → H+ + Diacetyl + Nicotinamide adenine dinucleotide phosphate - reduced | cytosol | - | Soil724D2|Soil724D2.peg.6286 | -
MNXR103440_c | all-trans-retinol + Nicotinamide adenine dinucleotide phosphate ⇌ H+ + all-trans-retinal + Nicotinamide adenine dinucleotide phosphate - reduced | cytosol | - | Soil724D2|Soil724D2.peg.704 or Soil724D2|Soil724D2.peg.802 or Soil724D2|Soil724D2.peg.2666 or Soil724D2|Soil724D2.peg.2668 or Soil724D2|Soil724D2.peg.4624 or Soil724D2|Soil724D2.peg.5997 or Soil724D2|Soil724D2.peg.6044 or Soil724D2|Soil724D2.peg.6198 or Soil724D2|Soil724D2.peg.7373 or Soil724D2|Soil724D2.peg.7453 | -
MNXR103439_c | all-trans-retinol + Nicotinamide adenine dinucleotide ⇌ H+ + Nicotinamide adenine dinucleotide - reduced + all-trans-retinal | cytosol | - | Soil724D2|Soil724D2.peg.6880 or Soil724D2|Soil724D2.peg.6890 or Soil724D2|Soil724D2.peg.6083 | -
RXN-19778_c | Ubiquinol + Hydrogen peroxide → Ubiquinone + 2 H2O | cytosol | - | Soil724D2|Soil724D2.peg.2529 | -
MNXR140712_c | H2O + Isomaltose → beta D Glucose + D-glucopyranose | cytosol | - | Soil724D2|Soil724D2.peg.502 | -
MNXR120970_c | 2 H+ + 2 Hydrogen peroxide + Fe-coproporphyrin III → 2 CO2 + 4 H2O + Protoheme | cytosol | - | Soil724D2|Soil724D2.peg.1253 | -
MNXR106753_c | Coenzyme A + ATP + Propionate → Diphosphate + AMP + Propanoyl-CoA | cytosol | - | Soil724D2|Soil724D2.peg.321 | -
MNXR100551_c | L-3-HYDROXYACYL-COA + Nicotinamide adenine dinucleotide ⇌ H+ + Nicotinamide adenine dinucleotide - reduced + 3-KETOACYL-COA | cytosol | - | Soil724D2|Soil724D2.peg.5012 | -
MNXR99561_c | 4 H+ + 4 Fe2+ + O2 → 4 Fe3+ + 2 H2O | cytosol | - | Soil724D2|Soil724D2.peg.3636 | -
MNXR101898_c | Nicotinamide adenine dinucleotide phosphate - reduced + Nicotinamide adenine dinucleotide → Nicotinamide adenine dinucleotide - reduced + Nicotinamide adenine dinucleotide phosphate | cytosol | - | Soil724D2|Soil724D2.peg.2880 or Soil724D2|Soil724D2.peg.2224 | -
MNXR100457_c | ATP + GTP → AMP + Guanosine 3'-diphosphate 5'-triphosphate | cytosol | - | Soil724D2|Soil724D2.peg.2265 or Soil724D2|Soil724D2.peg.940 or Soil724D2|Soil724D2.peg.5152 | -
MNXR100094_c | Guanosine 3'-diphosphate 5'-triphosphate + H2O → H+ + Diphosphate + GTP | cytosol | - | Soil724D2|Soil724D2.peg.2265 | -
MNXR100099_c | Guanosine 3'-diphosphate 5'-triphosphate + H2O → H+ + Guanosine 3',5'-bis(diphosphate) + Phosphate | cytosol | - | Soil724D2|Soil724D2.peg.4127 | -
MNXR95958_c | H+ + Pretyrosine → CO2 + H2O + L-Phenylalanine | cytosol | - | Soil724D2|Soil724D2.peg.2287 | -
MNXR106904_c | H2O + Nicotinamide adenine dinucleotide phosphate + 4-Hydroxybenzaldehyde → 2 H+ + 4-Hydroxybenzoate + Nicotinamide adenine dinucleotide phosphate - reduced | cytosol | - | Soil724D2|Soil724D2.peg.1865 or Soil724D2|Soil724D2.peg.2018 or Soil724D2|Soil724D2.peg.1750 or Soil724D2|Soil724D2.peg.2375 | -
MNXR96223_c | Coenzyme A + Benzoate + ATP → Diphosphate + AMP + Benzoyl-CoA | cytosol | - | Soil724D2|Soil724D2.peg.321 or Soil724D2|Soil724D2.peg.5015 | -
MNXR105261_c | Nicotinamide adenine dinucleotide phosphate + xylitol ⇌ H+ + D-Xylopyranose + Nicotinamide adenine dinucleotide phosphate - reduced | cytosol | - | Soil724D2|Soil724D2.peg.4703 or Soil724D2|Soil724D2.peg.3138 | -
MNXR105257_c | D-Xylopyranose + Nicotinamide adenine dinucleotide phosphate ⇌ H+ + D-xylono-1,5-lactone + Nicotinamide adenine dinucleotide phosphate - reduced | cytosol | - | Soil724D2|Soil724D2.peg.3612 | -
MNXR105253_c | D-Xylopyranose ⇌ D-Xylulose | cytosol | - | Soil724D2|Soil724D2.peg.5055 | -
MNXR132633_c | D-Xylose ⇌ D-Xylulose | cytosol | - | Soil724D2|Soil724D2.peg.5055 | -
MNXR105262_c | xylitol + Nicotinamide adenine dinucleotide ⇌ H+ + Nicotinamide adenine dinucleotide - reduced + D-Xylulose | cytosol | - | Soil724D2|Soil724D2.peg.6880 or Soil724D2|Soil724D2.peg.7239 | -
MNXR115812_c | D-Xylopyranose + Nicotinamide adenine dinucleotide → H+ + Nicotinamide adenine dinucleotide - reduced + D-xylono-1,5-lactone | cytosol | - | Soil724D2|Soil724D2.peg.1163 or Soil724D2|Soil724D2.peg.4363 or Soil724D2|Soil724D2.peg.2185 | -
MNXR115924_c | H+ + Glucuronate + Nicotinamide adenine dinucleotide phosphate - reduced → L-gulonate + Nicotinamide adenine dinucleotide phosphate | cytosol | - | Soil724D2|Soil724D2.peg.4703 or Soil724D2|Soil724D2.peg.3138 | -
MNXR101729_c | alpha-D-mannose 1-phosphate ⇌ CPD-15979 | cytosol | - | Soil724D2|Soil724D2.peg.7090 or Soil724D2|Soil724D2.peg.6934 or Soil724D2|Soil724D2.peg.6282 | -
MNXR97424_c | (S)-Dihydroorotate + Nicotinamide adenine dinucleotide → H+ + Nicotinamide adenine dinucleotide - reduced + Orotate | cytosol | - | Soil724D2|Soil724D2.peg.68 | -
MNXR112937_c | Flavin adenine dinucleotide reduced + O2 → H+ + H2O + Flavin adenine dinucleotide oxidized | cytosol | - | Soil724D2|Soil724D2.peg.1986 | -
MNXR99215_c | 2 H+ + Nicotinamide adenine dinucleotide - reduced + Flavin adenine dinucleotide oxidized → Flavin adenine dinucleotide reduced + Nicotinamide adenine dinucleotide | cytosol | - | Soil724D2|Soil724D2.peg.1986 | -
MNXR95156_c | H+ + L-2-aminoadipate + ATP + Nicotinamide adenine dinucleotide phosphate - reduced → Diphosphate + AMP + Nicotinamide adenine dinucleotide phosphate + (S)-2-amino-6-oxohexanoate | cytosol | - | Soil724D2|Soil724D2.peg.6879 | -
MNXR108861_c | H+ + alpha-Aminoadipoyl-S-acyl enzyme + Nicotinamide adenine dinucleotide phosphate - reduced ⇌ Holo-Lys2 + Nicotinamide adenine dinucleotide phosphate + (S)-2-amino-6-oxohexanoate | cytosol | - | Soil724D2|Soil724D2.peg.6879 | -
MNXR109173_c | Holo-Lys2 + L-2-Aminoadipate adenylate ⇌ AMP + alpha-Aminoadipoyl-S-acyl enzyme | cytosol | - | Soil724D2|Soil724D2.peg.6879 | -
MNXR100722_c | 17beta-estradiol + Nicotinamide adenine dinucleotide ⇌ H+ + Nicotinamide adenine dinucleotide - reduced + estrone | cytosol | - | Soil724D2|Soil724D2.peg.1163 or Soil724D2|Soil724D2.peg.6286 or Soil724D2|Soil724D2.peg.6288 or Soil724D2|Soil724D2.peg.4363 or Soil724D2|Soil724D2.peg.768 or Soil724D2|Soil724D2.peg.3093 or Soil724D2|Soil724D2.peg.3429 or Soil724D2|Soil724D2.peg.551 or Soil724D2|Soil724D2.peg.6051 | -
MNXR100715_c | 17beta-estradiol + Nicotinamide adenine dinucleotide phosphate ⇌ H+ + estrone + Nicotinamide adenine dinucleotide phosphate - reduced | cytosol | - | Soil724D2|Soil724D2.peg.1163 or Soil724D2|Soil724D2.peg.6286 or Soil724D2|Soil724D2.peg.6288 or Soil724D2|Soil724D2.peg.4363 or Soil724D2|Soil724D2.peg.768 or Soil724D2|Soil724D2.peg.3093 or Soil724D2|Soil724D2.peg.3429 or Soil724D2|Soil724D2.peg.551 or Soil724D2|Soil724D2.peg.6051 | -
MNXR107720_c | TRHL + Protein N(pi)-phospho-L-histidine → a [protein]-L-histidine + 2 Alpha,alpha'-Trehalose 6-phosphate | cytosol | - | Soil724D2|Soil724D2.peg.937 or Soil724D2|Soil724D2.peg.329 | -
MNXR104925_c | H2O + Alpha,alpha'-Trehalose 6-phosphate → D-Glucose 6-phosphate + D-Glucose | cytosol | - | Soil724D2|Soil724D2.peg.2506 | -
MNXR141020_c | H2O + 2 Alpha,alpha'-Trehalose 6-phosphate → 2 D-Glucose 6-phosphate + D-glucopyranose | cytosol | - | Soil724D2|Soil724D2.peg.345 or Soil724D2|Soil724D2.peg.4745 or Soil724D2|Soil724D2.peg.6504 or Soil724D2|Soil724D2.peg.4480 | -
MNXR107947_c | L-2-aminoadipate + ATP ⇌ Diphosphate + L-2-Aminoadipate adenylate | cytosol | - | Soil724D2|Soil724D2.peg.6879 | -
MNXR108145_c | GDP-alpha-D-rhamnose + Nicotinamide adenine dinucleotide ⇌ H+ + Nicotinamide adenine dinucleotide - reduced + GDP 4 dehydro D rhamnose | cytosol | - | Soil724D2|Soil724D2.peg.3931 | -
MNXR108147_c | GDP-alpha-D-rhamnose + Nicotinamide adenine dinucleotide phosphate ⇌ H+ + GDP 4 dehydro D rhamnose + Nicotinamide adenine dinucleotide phosphate - reduced | cytosol | - | Soil724D2|Soil724D2.peg.3931 | -
MNXR95866_c | ATP + molybdopterin → N-((R)-4-Phosphopantothenoyl)-L-cysteine + ADP | cytosol | - | Soil724D2|Soil724D2.peg.6433 | -
MNXR109047_c | H2O + (2R,5S)-2,5-Diaminohexanoate + Nicotinamide adenine dinucleotide ⇌ H+ + Nicotinamide adenine dinucleotide - reduced + 2 Ammonium + 2-Amino-5-oxohexanoate | cytosol | - | Soil724D2|Soil724D2.peg.1382 | -
MNXR109048_c | H2O + (2R,5S)-2,5-Diaminohexanoate + Nicotinamide adenine dinucleotide phosphate ⇌ H+ + 2 Ammonium + 2-Amino-5-oxohexanoate + Nicotinamide adenine dinucleotide phosphate - reduced | cytosol | - | Soil724D2|Soil724D2.peg.1382 | -
MNXR139578_c | 2 H+ + 2,4,6-trinitrotoluene + 2 Nicotinamide adenine dinucleotide phosphate - reduced ⇌ 4-hydroxylamino-2,6-dinitrotoluene + H2O + 2 Nicotinamide adenine dinucleotide phosphate | cytosol | - | Soil724D2|Soil724D2.peg.3627 or Soil724D2|Soil724D2.peg.4110 | -
MNXR139579_c | 2 H+ + 2 Nicotinamide adenine dinucleotide - reduced + 2,4,6-trinitrotoluene ⇌ 4-hydroxylamino-2,6-dinitrotoluene + H2O + 2 Nicotinamide adenine dinucleotide | cytosol | - | Soil724D2|Soil724D2.peg.3627 or Soil724D2|Soil724D2.peg.4110 | -
MNXR112417_c | 2 L-Fucose + Nicotinamide adenine dinucleotide ⇌ H+ + Nicotinamide adenine dinucleotide - reduced + L-Fucono-1,5-lactone | cytosol | - | Soil724D2|Soil724D2.peg.1132 | -
MNXR114009_c | L-Fucono-1,5-lactone + H2O ⇌ L-fuconate | cytosol | - | Soil724D2|Soil724D2.peg.7237 or Soil724D2|Soil724D2.peg.1403 or Soil724D2|Soil724D2.peg.6455 | -
MNXR108342_c | L-fuconate ⇌ H2O + 2-dehydro-3-deoxy-L-fuconate | cytosol | - | Soil724D2|Soil724D2.peg.1164 | -
MNXR114010_c | 2-dehydro-3-deoxy-L-fuconate + Nicotinamide adenine dinucleotide ⇌ H+ + Nicotinamide adenine dinucleotide - reduced + 2,4-Diketo-3-deoxy-L-fuconate | cytosol | - | Soil724D2|Soil724D2.peg.4363 | -
MNXR132760_c | xylitol + Nicotinamide adenine dinucleotide ⇌ H+ + Nicotinamide adenine dinucleotide - reduced + D-Xylose | cytosol | - | Soil724D2|Soil724D2.peg.4703 or Soil724D2|Soil724D2.peg.3138 | -
MNXR113736_c | dihomocitrate ⇌ (-)threo-iso(homo)2citrate | cytosol | - | Soil724D2|Soil724D2.peg.3477 | -
MNXR96661_c | H2O + cis-(Homo)2-aconitate ⇌ (-)threo-iso(homo)2citrate | cytosol | - | Soil724D2|Soil724D2.peg.3477 | -
MNXR104018_c | dihomocitrate ⇌ H2O + cis-(Homo)2-aconitate | cytosol | - | Soil724D2|Soil724D2.peg.3477 | -
MNXR113737_c | trihomocitrate ⇌ (-)threo-iso(homo)3citrate | cytosol | - | Soil724D2|Soil724D2.peg.3477 | -
MNXR113738_c | H2O + cis-(Homo)3-aconitate ⇌ (-)threo-iso(homo)3citrate | cytosol | - | Soil724D2|Soil724D2.peg.3477 | -
MNXR104019_c | trihomocitrate ⇌ H2O + cis-(Homo)3-aconitate | cytosol | - | Soil724D2|Soil724D2.peg.3477 | -
MNXR114229_c | (4R)-(-)-ipsdienol + Nicotinamide adenine dinucleotide ⇌ H+ + Nicotinamide adenine dinucleotide - reduced + ipsdienone | cytosol | - | Soil724D2|Soil724D2.peg.329 | -
MNXR114230_c | (4R)-(-)-ipsdienol + Nicotinamide adenine dinucleotide phosphate ⇌ H+ + ipsdienone + Nicotinamide adenine dinucleotide phosphate - reduced | cytosol | - | Soil724D2|Soil724D2.peg.329 | -
R11707_c | ATP + 3-dehydro-D-erythronate ⇌ ADP + 3-Dehydro-4-phospho-D-erythronate | cytosol | - | Soil724D2|Soil724D2.peg.2465 | -
R12059_c | ATP + Pyridinium-3,5-biscarboxylic acid mononucleotide ⇌ Diphosphate + 5-Carboxy-1-(5-O-phospho-beta-D-ribofuranosyl)pyridin-1-ium-3-carbonyl adenylate | cytosol | - | Soil724D2|Soil724D2.peg.1337 | -
R12174_c | H+ + Nicotinamide adenine dinucleotide - reduced + (6E)-8-oxogeranial ⇌ cis-trans-Nepetalactol + Nicotinamide adenine dinucleotide | cytosol | - | Soil724D2|Soil724D2.peg.329 | -
R12175_c | H+ + (6E)-8-oxogeranial + Nicotinamide adenine dinucleotide phosphate - reduced ⇌ cis-trans-Nepetalactol + Nicotinamide adenine dinucleotide phosphate | cytosol | - | Soil724D2|Soil724D2.peg.329 | -
MNXR99585_c | 2 H+ + Hydrogen peroxide + 2 [4Fe-4S] iron-sulfur cluster → 2 Fe3+ + 2 H2O + 2 [3Fe-4S] damaged iron-sulfur cluster | cytosol | - | none (spontaneous) | -
MNXR99587_c | Fe2+ + [3Fe-4S] damaged iron-sulfur cluster → [4Fe-4S] iron-sulfur cluster | cytosol | - | Soil724D2|Soil724D2.peg.4770 | -
MNXR102067_e | 8 H+ + Nitrite + 6 Periplasmic cytochromes c type - reduced → 6 Periplasmic cytochromes c type oxidized + Ammonium + 2 H2O | extracellular space | - | - | -
MNXR102413_e | 2 Periplasmic cytochromes c type oxidized + H2O + P-Cresol → 2 H+ + 4-Hydroxy-benzyl alcohol + 2 Periplasmic cytochromes c type - reduced | extracellular space | - | Soil724D2|Soil724D2.peg.770 | -
MNXR103419_c | H2O + Raffinose → Sucrose + D-Galactose | cytosol | - | Soil724D2|Soil724D2.peg.2722 | -
MNXR138841_c | Sucrose + H2O → D-Glucose + D-Fructose | cytosol | - | Soil724D2|Soil724D2.peg.1608 or Soil724D2|Soil724D2.peg.3073 or Soil724D2|Soil724D2.peg.3176 or Soil724D2|Soil724D2.peg.3221 or Soil724D2|Soil724D2.peg.4752 | -
MNXR139979_c | 2 Sucrose + H2O → beta-D-fructofuranose + D-glucopyranose | cytosol | - | Soil724D2|Soil724D2.peg.3176 or Soil724D2|Soil724D2.peg.3073 or Soil724D2|Soil724D2.peg.6076 or Soil724D2|Soil724D2.peg.4739 or Soil724D2|Soil724D2.peg.535 | -
MNXR141000_c | 2 Sucrose + Phosphate → beta-D-fructofuranose + α-D-glucopyranose 1-phosphate | cytosol | - | Soil724D2|Soil724D2.peg.1093 or Soil724D2|Soil724D2.peg.1891 | -
MNXR138738_c | H2O + Raffinose → Melibiose + D-Fructose | cytosol | - | Soil724D2|Soil724D2.peg.1608 or Soil724D2|Soil724D2.peg.3073 or Soil724D2|Soil724D2.peg.3176 or Soil724D2|Soil724D2.peg.3221 or Soil724D2|Soil724D2.peg.4752 or Soil724D2|Soil724D2.peg.6076 | -
MNXR95728_c | H+ + Nicotinamide adenine dinucleotide - reduced + Butanal ⇌ n Butanol + Nicotinamide adenine dinucleotide | cytosol | - | Soil724D2|Soil724D2.peg.716 or Soil724D2|Soil724D2.peg.3620 | -
MNXR95729_c | n Butanol + Nicotinamide adenine dinucleotide phosphate ⇌ H+ + Butanal + Nicotinamide adenine dinucleotide phosphate - reduced | cytosol | - | Soil724D2|Soil724D2.peg.772 or Soil724D2|Soil724D2.peg.3017 or Soil724D2|Soil724D2.peg.4911 or Soil724D2|Soil724D2.peg.6314 | -
MNXR100010_c | Stachyose + H2O → D-Galactose + Raffinose | cytosol | - | Soil724D2|Soil724D2.peg.3041 or Soil724D2|Soil724D2.peg.2722 or Soil724D2|Soil724D2.peg.665 or Soil724D2|Soil724D2.peg.2608 or Soil724D2|Soil724D2.peg.3036 or Soil724D2|Soil724D2.peg.5870 or Soil724D2|Soil724D2.peg.3269 or Soil724D2|Soil724D2.peg.1082 or Soil724D2|Soil724D2.peg.1101 or Soil724D2|Soil724D2.peg.5866 or Soil724D2|Soil724D2.peg.5868 or Soil724D2|Soil724D2.peg.1102 or Soil724D2|Soil724D2.peg.2614 | -
MNXR139103_c | H2O + Raffinose → Melibiose + D-Fructose | cytosol | - | Soil724D2|Soil724D2.peg.4888 or Soil724D2|Soil724D2.peg.3077 or Soil724D2|Soil724D2.peg.4750 or Soil724D2|Soil724D2.peg.4752 or Soil724D2|Soil724D2.peg.3073 or Soil724D2|Soil724D2.peg.1157 or Soil724D2|Soil724D2.peg.1824 or Soil724D2|Soil724D2.peg.3176 | -
MNXR122225_c | 2 Raffinose → Stachyose + 2 Sucrose | cytosol | - | Soil724D2|Soil724D2.peg.1635 or Soil724D2|Soil724D2.peg.1636 | -
MNXR115291_c | a [protein] (L-serine/L-threonine) phosphate + H2O → a [protein] Ser/Thr + Phosphate | cytosol | - | Soil724D2|Soil724D2.peg.274 | -
MNXR116161_c | a [protein] Ser/Thr + ATP → H+ + a [protein] (L-serine/L-threonine) phosphate + ADP | cytosol | - | Soil724D2|Soil724D2.peg.5840 | -
MNXR115669_c | H+ + a 2,3,4-saturated fatty acyl CoA + an oxidized electron-transfer flavoprotein → a trans-2-enoyl-CoA + a reduced electron-transfer flavoprotein | cytosol | - | Soil724D2|Soil724D2.peg.44 or Soil724D2|Soil724D2.peg.48 | -
MNXR124066_c | H+ + a trans-2-enoyl-CoA + Nicotinamide adenine dinucleotide phosphate - reduced → Nicotinamide adenine dinucleotide phosphate + a 2,3,4-saturated fatty acyl CoA | cytosol | - | Soil724D2|Soil724D2.peg.5964 | -
MNXR107596_c | H2O + a [protein]-L-tyrosine phosphate → a [protein]-L-tyrosine + Phosphate | cytosol | - | Soil724D2|Soil724D2.peg.106 | -
MNXR107595_c | ATP + a [protein]-L-tyrosine → H+ + ADP + a [protein]-L-tyrosine phosphate | cytosol | - | Soil724D2|Soil724D2.peg.2429 | -
MNXR118282_c | H+ + Phosphate + a [pyruvate,phosphate dikinase]-phospho-L-threonine → Diphosphate + a [pyruvate,phosphate dikinase]-L-threonine | cytosol | - | Soil724D2|Soil724D2.peg.511 | -
MNXR118283_c | ADP + a [pyruvate,phosphate dikinase]-L-threonine → H+ + AMP + a [pyruvate,phosphate dikinase]-phospho-L-threonine | cytosol | - | Soil724D2|Soil724D2.peg.511 | -
MNXR104760_c | Nicotinamide adenine dinucleotide phosphate + dTDP-beta-L-rhamnose ⇌ H+ + dTDP 4 oxo L rhamnose + Nicotinamide adenine dinucleotide phosphate - reduced | cytosol | - | Soil724D2|Soil724D2.peg.3920 or Soil724D2|Soil724D2.peg.5379 | -
MNXR107719_c | Nicotinamide adenine dinucleotide phosphate + dTDP-L-pneumose ⇌ H+ + dTDP 4 oxo L rhamnose + Nicotinamide adenine dinucleotide phosphate - reduced | cytosol | - | Soil724D2|Soil724D2.peg.4865 | -
MNXR113555_c | H+ + Nicotinamide adenine dinucleotide - reduced + dTDP 4 oxo L rhamnose → dTDP-L-pneumose + Nicotinamide adenine dinucleotide | cytosol | - | Soil724D2|Soil724D2.peg.4865 | -
MNXR113636_c | dTDP-L-pneumose ⇌ dTDP-beta-L-rhamnose | cytosol | - | Soil724D2|Soil724D2.peg.7064 or Soil724D2|Soil724D2.peg.5402 or Soil724D2|Soil724D2.peg.7228 or Soil724D2|Soil724D2.peg.7383 | -
MNXR107199_c | H+ + androst-4-ene-3,17-dione + Nicotinamide adenine dinucleotide phosphate - reduced → testosterone + Nicotinamide adenine dinucleotide phosphate | cytosol | - | Soil724D2|Soil724D2.peg.743 or Soil724D2|Soil724D2.peg.4576 | -
MNXR107197_c | testosterone + Nicotinamide adenine dinucleotide ⇌ H+ + Nicotinamide adenine dinucleotide - reduced + androst-4-ene-3,17-dione | cytosol | - | Soil724D2|Soil724D2.peg.1163 or Soil724D2|Soil724D2.peg.6286 or Soil724D2|Soil724D2.peg.6288 or Soil724D2|Soil724D2.peg.4363 or Soil724D2|Soil724D2.peg.768 or Soil724D2|Soil724D2.peg.3093 or Soil724D2|Soil724D2.peg.3429 or Soil724D2|Soil724D2.peg.551 or Soil724D2|Soil724D2.peg.6051 | -